One subsystem of Gut microbiome atlas model msp_1012, a genome-scale metabolic model of Intestinimonas massiliensis (metagenomic species pangenome msp_1012): 5 reactions.
The model file names no subsystems; reactions are grouped by the subsystem or pathway that their identifiers have in BiGG, VMH, KEGG or MetaCyc, so a group may be only a fragment of its pathway.

- H2O + Chloroacetic acid ⇌ H+ + Cl- + Glycolate in the cytosol. Chloroacetic acid halidohydrolase (EC 3.8.1.2, 3.8.1.3), no gene assigned.
- H2O + 1,3,4,6-Tetrachloro-1,4-cyclohexadiene ⇌ H+ + Cl- + 2,4,5-Trichloro-2,5-cyclohexadiene-1-ol in the cytosol. 1,3,4,6-Tetrachloro-1,4-cyclohexadiene chlorohydrolase (EC 3.8.1.5), no gene assigned.
- H2O + 2,4,5-Trichloro-2,5-cyclohexadiene-1-ol ⇌ H+ + Cl- + 2,5-Dichloro-2,5-cyclohexadiene-1,4-diol in the cytosol. rxn03671 (EC 3.8.1.5), no gene assigned.
- H2O + beta-BHC ⇌ H+ + Cl- + beta-2,3,4,5,6-Pentachlorocyclohexanol in the cytosol. beta-hexachlorocyclohexane halidohydrolase (EC 3.8.1.5), no gene assigned.
- H2O + beta-2,3,4,5,6-Pentachlorocyclohexanol ⇌ H+ + Cl- + beta-2,3,5,6-Tetrachloro-1,4-cyclohexanediol in the cytosol. beta-2,3,4,5,6-Pentachlorocyclohexanol halidohydrolase (EC 3.8.1.5), no gene assigned.

Subsystem: Chlorocyclohexane and chlorobenzene degradation